One subsystem of AGORA2 Moraxella catarrhalis 103P14B1, a genome-scale metabolic model of Moraxella catarrhalis 103P14B1, version 2.01: 17 reactions and 16 genes.
Reactions are grouped by the subsystem they have in other AGORA2 strains.

1. 1-Pyrroline-4-hydroxy-2-carboxylate aminohydrolase (decyclizing), EC 3.5.4.22
   1-Pyrroline-4-hydroxy-2-carboxylate + H2O + H+ <-> 2,5-Dioxopentanoate + Ammonium  (cytoplasm)
   Genes: E9K_RS07390
   MetaNetX MNXR93752

2. 5-deoxyadenosine nuclosidase
   5-Deoxyadenosine + H2O -> 5-deoxyribose + Adenine  (cytoplasm)

3. Arginine deiminase, EC 3.5.3.6
   L-arginine + H2O -> L-citrulline + Ammonium  (cytoplasm)
   MetaNetX MNXR81722

4. Arginine racemase
   L-arginine <-> D-arginine  (cytoplasm)
   Genes: E9K_RS02100

5. Carbamate kinase, EC 2.7.2.2
   ATP + CO2 + Ammonium <-> ADP + Carbamoyl phosphate + 2 H+  (cytoplasm)
   MetaNetX MNXR81878

6. N-acetylornithine carbamoyltransferase, EC 2.1.3.9
   N(2)-acetyl-L-ornithine + Carbamoyl phosphate -> N-Acetyl-L-citrulline + phosphate  (cytoplasm)
   Genes: tkt [WP_003660706.1] or E9K_RS00495
   MetaNetX MNXR8742

7. Creatinine iminohydrolase
   creatinine + H2O + H+ <-> N-Methylhydantoin + Ammonium  (cytoplasm)
   Genes: WP_003660359.1 or E9K_RS07430 or E9K_RS06910

8. L-Erythro-4-Hydroxyglutamate:2-Oxoglutarate Aminotransferase, EC 2.6.1.1
   2-Oxoglutarate + erythro-4-hydroxy-L-glutamate(1-) -> 4-hydroxy-2-oxoglutarate(2-) + L-glutamate  (cytoplasm)
   Genes: E9K_RS07610
   MetaNetX MNXR33771

9. gamma-glutamyl-gamma aminobutyric acid dehydrogenase, EC 1.2.1.-
   gamma-glutamyl-gamma-butyraldehyde + H2O + NADP+ <-> gamma-glutamyl-gamma aminobutyric acid + 2 H+ + NADPH  (cytoplasm)
   Genes: E9K_RS03465 or asd [WP_003657455.1]
   MetaNetX MNXR2598

10. gamma-glutamyl-gamma-aminobutyric acid hydrolase, EC 3.5.1.94
   gamma-glutamyl-gamma aminobutyric acid + H2O -> 4-Aminobutanoate + L-glutamate  (cytoplasm)
   Genes: WP_003660719.1

11. Gamma-glutamyl-gamma aminobutyric acid dehydrogenase, NAD, EC 1.2.1.-
   gamma-glutamyl-gamma-butyraldehyde + H2O + NAD+ <-> gamma-glutamyl-gamma aminobutyric acid + 2 H+ + NADH  (cytoplasm)
   Genes: asd [WP_003657455.1] or E9K_RS03465
   MetaNetX MNXR85589

12. Glutathionylspermidine synthetase, EC 6.3.1.8
   ATP + Reduced glutathione + Spermidine -> ADP + Glutathionylspermidine + H+ + phosphate  (cytoplasm)
   Genes: WP_003661800.1
   MetaNetX MNXR2823

13. ornithine transaminase, EC 2.6.1.13
   2-Oxoglutarate + Ornithine -> L-Glutamate 5-semialdehyde + L-glutamate  (cytoplasm)
   Genes: E9K_RS07465
   MetaNetX MNXR32050

14. L-ProlineNADP+ 5-oxidoreductase, EC 1.5.1.2
   NADP+ + L-proline <-> 1-Pyrroline-5-carboxylate + 2 H+ + NADPH  (cytoplasm)
   Genes: E9K_RS01540 or proC [WP_003658648.1]
   MetaNetX MNXR7299

15. L-ProlineNAD+ 5-Oxidoreductase, EC 1.5.1.2, 1.5.99.8
   NAD+ + L-proline -> 1-Pyrroline-5-carboxylate + 2 H+ + NADH  (cytoplasm)
   Genes: E9K_RS01540 or proC [WP_003658648.1]
   Rhea 14108; KEGG R01248; MetaNetX MNXR102303

16. Proline Dehydrogenase, EC 1.5.-.-, 1.5.99.8
   FAD + L-proline -> 1-Pyrroline-5-carboxylate + FADH2 + H+  (cytoplasm)
   Genes: E9K_RS02755
   KEGG R10507; MetaNetX MNXR103187

17. Proline dehydrogenase (trans-4-Hydroxy-L-proline), EC 1.5.99.8
   trans-4-hydroxy-L-proline + FAD <-> L-1-Pyrroline-3-hydroxy-5-carboxylate + FADH2 + H+  (cytoplasm)
   Genes: E9K_RS02755
   MetaNetX MNXR85051

Subsystem: Arginine and proline metabolism